# Cardiolipin Biosynthesis CL(14:0/22:5(7Z,10Z,13Z,16Z,19Z)/22:6(4Z,7Z,10Z,13Z,16Z,19Z)/16:1(9Z)) (PW304990)

Organism: Mus musculus
Category: Metabolic
Propagated by homology from PW223013

## Description
Cardiolipin (CL) is an important component of the inner mitochondrial membrane where it constitutes about 20% of the total lipid composition. It is essential for the optimal function of numerous enzymes that are involved in mitochondrial energy metabolism (Wikipedia). Cardiolipin biosynthesis occurs mainly in the mitochondria, but there also exists an alternative synthesis route for CDP-diacylglycerol that takes place in the endoplasmic reticulum. This second route may supplement this pathway. All membrane-localized enzymes are coloured dark green in the image. First, dihydroxyacetone phosphate (or glycerone phosphate) from glycolysis is used by the cytosolic enzyme glycerol-3-phosphate dehydrogenase [NAD(+)] to synthesize sn-glycerol 3-phosphate. Second, the mitochondrial outer membrane enzyme glycerol-3-phosphate acyltransferase esterifies an acyl-group to the sn-1 position of sn-glycerol 3-phosphate to form 1-acyl-sn-glycerol 3-phosphate (lysophosphatidic acid or LPA). Third, the enzyme 1-acyl-sn-glycerol-3-phosphate acyltransferase converts LPA into phosphatidic acid (PA or 1,2-diacyl-sn-glycerol 3-phosphate) by esterifying an acyl-group to the sn-2 position of the glycerol backbone. PA is then transferred to the inner mitochondrial membrane to continue cardiolipin synthesis. Fourth, magnesium-dependent phosphatidate cytidylyltransferase catalyzes the conversion of PA into CDP-diacylglycerol. Fifth, CDP-diacylglycerol--glycerol-3-phosphate 3-phosphatidyltransferase synthesizes phosphatidylglycerophosphate (PGP). Sixth, phosphatidylglycerophosphatase and protein-tyrosine phosphatase dephosphorylates PGP to form phosphatidylglycerol (PG). Last, cardiolipin synthase catalyzes the synthesis of cardiolipin by transferring a phosphatidyl group from a second CDP-diacylglycerol to PG. It requires a divalent metal cation cofactor.

## Reactions among these elements
1. Dihydroxyacetone phosphate + NADH => Glycerol 3-phosphate + NAD; catalysed by Glycerol-3-phosphate dehydrogenase [NAD(+)], cytoplasmic (Gpd1)
2. CDP-DG(14:0/18:1(9Z)) + Glycerol 3-phosphate => PGP(14:0/18:1(9Z)) + Cytidine monophosphate; catalysed by CDP-diacylglycerol--glycerol-3-phosphate 3-phosphatidyltransferase, mitochondrial
3. Tetradecanoyl-CoA  + Glycerol 3-phosphate => Coenzyme A + LysoPA(14:0/0:0); catalysed by Glycerol-3-phosphate acyltransferase (Gpam), glycerol-3-phosphate acyltransferase
4. LysoPA(14:0/0:0) + Oleoyl-CoA => Coenzyme A + PA(14:0/18:1(9Z)); catalysed by 1-Acyl-sn-glycerol-3-phosphate acyltransferase epsilon

## Proteins
Glycerol-3-phosphate dehydrogenase [NAD(+)], cytoplasmic (Gpd1, P13707); Glycerol-3-phosphate dehydrogenase [NAD(+)], cytoplasmic (Gpd1, Q5DTS5); 1-Acyl-sn-glycerol-3-phosphate acyltransferase epsilon (Agpat5, Q9D1E8); 1-acyl-sn-glycerol-3-phosphate acyltransferase epsilon (Agpat5, Q8CGN6); Phosphatidate cytidylyltransferase 2 (Cds2, Q99L43); Phosphatidate cytidylyltransferase 2 (Cds2, Q6NSU1); CDP-diacylglycerol--glycerol-3-phosphate 3-phosphatidyltransferase, mitochondrial (Pgs1, Q8BHF7); CDP-diacylglycerol--glycerol-3-phosphate 3-phosphatidyltransferase, mitochondrial (Pgs1, Q8R4R7); Phosphatidylglycerophosphatase and protein-tyrosine phosphatase 1 (Ptpmt1, Q66GT5); Phosphatidylglycerophosphatase and protein-tyrosine phosphatase 1 (Ptpmt1, Q9D622); Glycerol-3-phosphate acyltransferase; Cardiolipin synthase

## Genes in the diagram
Gpam, Crls1

## Metabolites
CDP-DG(14:0/18:1(9Z)); Coenzyme A; Cytidine monophosphate; Cytidine triphosphate; Dihydroxyacetone phosphate; Glycerol 3-phosphate; Hydrogen Ion; LysoPA(14:0/0:0); NAD; NADH; Oleoyl-CoA; PA(14:0/18:1(9Z)); PG(16:0/16:0); PGP(14:0/18:1(9Z)); Phosphate; Pyrophosphate; Tetradecanoyl-CoA ; Water